A KEGG organism pathway
Organism: Synechococcus sp. WH 7803 (Prokaryotes > Bacteria > Cyanobacteriota > Synechococcus)
Projected from a reference pathway through KEGG orthologs, so not all of it need apply to this organism.

## Genes
  cafA (SynWH7803_0372): Ribonucleases G and E [K08300; EC 3.1.26.12]
  eno (SynWH7803_2379): Enolase [K01689; EC 4.2.1.11]
  pnp (SynWH7803_1908): Polyribonucleotide nucleotidyltransferase [K00962; EC 2.7.7.8]
  rhlE (SynWH7803_1098): Putative ATP-dependent RNA helicase [K11927; EC 5.6.2.7]
  vacB (SynWH7803_1106): Exoribonuclease R [K12573; EC 3.1.13.1]
  SynWH7803_1511: Superfamily II DNA/RNA helicase [K05592; EC 5.6.2.7]
  recQ (SynWH7803_0542): ATP-dependent DNA helicase [K03654; EC 5.6.2.4]
  SynWH7803_0074: Predicted hydrolase of the metallo-beta-lactamase superfamily [K12574; EC 3.1.-.-]
  dnaK (SynWH7803_1246): Chaperone protein DnaK [K04043]
  dnaK (SynWH7803_2514): Molecular chaperone DnaK [K04043]
  groL2 (SynWH7803_1863): 60 kDa chaperonin 2 (Protein Cpn60 2) (GroEL protein 2) [K04077; EC 5.6.1.7]
  groL1 (SynWH7803_1998): 60 kDa chaperonin 1 (Protein Cpn60 1) (groEL protein 1) [K04077; EC 5.6.1.7]
  SynWH7803_1261: Conserved hypothetical protein [K03666]
  ppK (SynWH7803_2500): Polyphosphate kinase [K00937; EC 2.7.4.1]
  SynWH7803_1451: Conserved hypothetical protein [K22468; EC 2.7.4.34]
  pcnB (SynWH7803_0234): tRNA nucleotidyltransferase/poly(A) polymerase [K00970; EC 2.7.7.19]

The pathway described above: RNA degradation - Synechococcus sp. WH 7803
KEGG pathway syx03018
Class: Genetic Information Processing > Folding, sorting and degradation
